One subsystem of SRR9222405.asm1 (Gibbons-Lab/2021_microbiome_course_data), a genome-scale metabolic model of an organism or community that the file does not name: 18 reactions and 35 genes.
The model file names no subsystems; reactions are grouped by the subsystem or pathway that their identifiers have in BiGG, VMH, KEGG or MetaCyc, so a group may be only a fragment of its pathway.

1. Alkaline phosphatase  Dihydroneopterin, EC 3.1.3.1
   2-Amino-4-hydroxy-6-(erythro-1,2,3-trihydroxypropyl)dihydropteridine triphosphate + 3 H2O => Dihydroneopterin + 2 H+ + 3 Phosphate  (cytosol)
   Genes: k141_152_155 or k141_526_86 or k141_547_3

2. Folate reductase, EC 1.5.1.3
   Folate + NADPH + H+ => 7,8-Dihydrofolate + NADP+  (cytosol)
   Genes: k141_468_35

3. Formimidoyltransferase cyclodeaminase reversible, EC 4.3.1.4
   5-Formiminotetrahydrofolate + 2 H+ => 5,10-Methenyltetrahydrofolate + Ammonium  (cytosol)
   Genes: k141_324_7 or k141_65_3

4. Methenyltetrahydrofolate cyclohydrolase, EC 1.5.1.15, 3.5.4.9
   H2O + 5,10-Methenyltetrahydrofolate <=> 10-Formyltetrahydrofolate + H+  (cytosol)
   Genes: k141_375_1 or k141_526_188 or k141_558_30 or k141_65_5

5. Formyltetrahydrofolate deformylase, EC 3.5.1.10
   10-Formyltetrahydrofolate + H2O => Formate + H+ + 5,6,7,8-Tetrahydrofolate  (cytosol)
   Genes: k141_526_314

6. Formate-tetrahydrofolate ligase, EC 6.3.4.3
   ATP + Formate + 5,6,7,8-Tetrahydrofolate => 10-Formyltetrahydrofolate + ADP + Phosphate  (cytosol)
   Genes: k141_111_12 or k141_375_1 or k141_526_188

7. Glycine Cleavage System, EC 1.4.4.2, 1.8.1.4, 2.1.2.10
   Glycine + NAD+ + 5,6,7,8-Tetrahydrofolate => CO2 + 5,10-Methylenetetrahydrofolate + NADH + Ammonium  (cytosol)
   Genes: k141_152_164 or (k141_152_164 and k141_165_3 and k141_199_107 and k141_367_69) or (k141_152_164 and k141_199_107 and k141_252_70 and k141_581_6) or (k141_152_164 and k141_211_3 and k141_252_70 and k141_367_69) or (k141_152_164 and k141_211_3 and k141_252_70 and k141_581_6) or (k141_153_13 and k141_252_70 and k141_367_69 and k141_80_24) or (k141_153_13 and k141_252_70 and k141_581_6 and k141_80_24) or (k141_152_164 and k141_211_3 and k141_252_70 and k141_367_69 and k141_581_6)

8. Methylenetetrahydrofolate dehydrogenase (NADP), EC 1.5.1.5
   5,10-Methylenetetrahydrofolate + NADP+ <=> 5,10-Methenyltetrahydrofolate + NADPH  (cytosol)
   Genes: k141_375_1 or k141_526_188 or k141_558_30

9. Methenyltetrahydrofolate cyclohydrolase, EC 1.5.1.15, 3.5.4.9
   H2O + 5,10-Methenyltetrahydrofolate => 10-Formyltetrahydrofolate + H+  (cytosol)
   Genes: k141_558_30

10. Tetrahydrofolate aminomethyltransferase, EC 2.1.2.10
   H2O + 5,10-Methenyltetrahydrofolate => 5-Formyltetrahydrofolate + H+  (cytosol)
   Genes: k141_165_3 or k141_166_98 or k141_252_70 or k141_435_7

11. Aminomethyltransferase, EC 2.1.2.10
   5-Formyltetrahydrofolate + H+ => H2O + 5,10-Methenyltetrahydrofolate  (cytosol)
   Genes: k141_165_3 or k141_252_70

12. 5 formethyltetrahydrofolate cyclo ligase, EC 6.3.3.2
   5-Formyltetrahydrofolate + ATP => ADP + 5,10-Methenyltetrahydrofolate + Phosphate  (cytosol)
   Genes: k141_375_16 or k141_558_43

13. 5-Formyltetrahydrofolate, EC 2.1.2.5
   5-Formyltetrahydrofolate + L-Glutamate => N-Formyl-L-glutamate + 5,6,7,8-Tetrahydrofolate  (cytosol)
   Genes: k141_324_7

14. Methylenetetrahydrofolate dehydrogenase  NAD, EC 1.5.1.15
   5,10-Methylenetetrahydrofolate + NAD+ => 5,10-Methenyltetrahydrofolate + NADH  (cytosol)
   Genes: k141_375_30 or k141_558_30

15. 5 10 methylenetetrahydrofolatereductase  NADPH, EC 1.5.1.20
   2 H+ + 5,10-Methylenetetrahydrofolate + NADPH => 5-Methyltetrahydrofolate + NADP+  (cytosol)
   Genes: k141_137_81 or k141_39_8

16. Glycolaldehyde dehydrogenase, EC 1.2.1.21
   Glycolaldehyde + H2O + NAD+ => Glycolate + 2 H+ + NADH  (cytosol)
   Genes: k141_193_361 or k141_30_5

17. 2-amino-4-hydroxy-6-hydroxymethyldihydropteridine diphosphokinase
   2 Amino 4 hydroxy 6 hydroxymethyl 7 8 dihydropteridine + ATP => 2 Amino 4 hydroxy 6 hydroxymethyl 7 8 dihydropteridine diphosphate + AMP + H+  (cytosol)
   Genes: k141_193_39 or k141_474_27 or k141_530_41 or k141_86_43

18. Dihydropteroate synthase, EC 2.5.1.15
   2 Amino 4 hydroxy 6 hydroxymethyl 7 8 dihydropteridine diphosphate + 4-Aminobenzoate => Dihydropteroate + Diphosphate  (cytosol)
   Genes: k141_518_5 or k141_530_41

Subsystem: Folate Metabolism